One subsystem of 479117.4 (emmamglass/ProbioticsAndWomensHealth), a genome-scale metabolic model of Brevibacterium ravenspurgense: 16 reactions and 17 genes.
The model file names no subsystems; reactions are grouped by the subsystem or pathway that their identifiers have in BiGG, VMH, KEGG or MetaCyc, so a group may be only a fragment of its pathway.
Identifiers like rsa:RSal33209_1322 are KEGG genes, often of other species, which seem to stand in for this genome's matching genes.

1. 4,5-Dihydro-4-oxo-5-imidazolepropanoate hydro-lyase, EC 4.2.1.49
   4-Imidazolone-5-propanoate <-> Urocanate + H2O  (cytosol)
   Genes: rsa:RSal33209_1322 or blut:EW640_11920

2. Imidazole acetaldehyde:NAD+ oxidoreductase, EC 1.2.1.3
   Imidazole acetaldehyde + H2O + NAD <-> 4-Imidazoleacetate + NADH + 2 H+  (cytosol)
   Genes: bly:A2T55_14780 or bri:FDF13_00900

3. Phosphoribosyladenosine Triphosphate:Pyrophosphate Phosphoribosyltransferase, EC 2.4.2.17
   ATP + PRPP -> Phosphoribosyl-ATP + PPi + H+  (cytosol)
   Genes: bri:FDF13_11725

4. Phosphoribosyl-Atp Pyrophosphatase, EC 3.6.1.31
   H2O + Phosphoribosyl-ATP -> PPi + 2 H+ + Phosphoribosyl-AMP  (cytosol)
   Genes: myl:C3E77_07290

5. 1-(5-phospho-D-ribosyl)-AMP 1,6-hydrolase, EC 3.5.4.19
   Phosphoribosyl-AMP + H2O <-> phosphoribosylformiminoaicar-phosphate  (cytosol)
   Genes: bri:FDF13_11700

6. 1-(5-Phosphoribosyl)-5-[(5-Phosphoribosylamino)Methylideneamino]Imidazole-4-Carboxamide Ketol-Isomerase, EC 5.3.1.16
   phosphoribosylformiminoaicar-phosphate <-> phosphoribulosylformimino-AICAR-phosphate  (cytosol)
   Genes: fgi:OP10G_4355

7. GLUTAMIDOTRANS-RXN, EC 2.4.2.-, 4.1.3.-, 4.3.2.10
   phosphoribulosylformimino-AICAR-phosphate + L-Glutamine -> AICAR + L-Glutamate + H+ + D-erythro-imidazol-glycerol-phosphate  (cytosol)
   Genes: bri:FDF13_13330 or cez:CBP52_04190

8. 5-Amino-2-oxopentanoate:2-oxoglutarate aminotransferase, EC 2.6.1.9
   L-Glutamate + imidazole acetol-phosphate <-> 2-Oxoglutarate + L-histidinol-phosphate  (cytosol)
   Genes: blut:EW640_13085

9. HISTIDPHOS-RXN, EC 3.1.3.15
   L-histidinol-phosphate + H2O -> Phosphate + L-Histidinol  (cytosol)
   Genes: bri:FDF13_09265

10. Histidinol dehydrogenase, EC 1.1.1.23
   L-Histidinol + NAD <-> NADH + H+ + L-Histidinal  (cytosol)
   Genes: bri:FDF13_12560

11. Histidinal dehydrogenase, EC 1.1.1.23
   L-Histidinal + H2O + NAD <-> L-Histidine + NADH + 2 H+  (cytosol)
   Genes: bri:FDF13_12560

12. L-Histidine Ammonia-Lyase (Urocanate-Forming), EC 4.3.1.3
   L-Histidine -> Urocanate + NH3  (cytosol)
   Genes: blut:EW640_11985

13. N-Formyl-L-glutamate amidohydrolase, EC 3.5.1.68
   N-Formyl-L-glutamate + H2O <-> L-Glutamate + Formate  (cytosol)

14. D-erythro-1-(Imidazol-4-yl)glycerol 3-phosphate hydro-lyase, EC 4.2.1.19
   D-erythro-imidazol-glycerol-phosphate -> imidazole acetol-phosphate + H2O  (cytosol)
   Genes: blut:EW640_01210

15. 4-imidazolone-5-propanoate amidohydrolase, EC 3.5.2.7
   H2O + 4-Imidazolone-5-propanoate -> N-Formimino-L-glutamate  (cytosol)
   Genes: bri:FDF13_03230

16. N-Formimino-L-glutamate iminohydrolase, EC 3.5.3.13
   N-Formimino-L-glutamate + H2O <-> N-Formyl-L-glutamate + NH3  (cytosol)
   Genes: mbd:MEBOL_006307

Genes: bri:FDF13_12560, blut:EW640_01210, bri:FDF13_13330, cez:CBP52_04190, rsa:RSal33209_1322, blut:EW640_11920, mbd:MEBOL_006307, bly:A2T55_14780, bri:FDF13_00900, bri:FDF13_09265, bri:FDF13_11725, bri:FDF13_03230, blut:EW640_13085, bri:FDF13_11700, blut:EW640_11985, myl:C3E77_07290, fgi:OP10G_4355

Subsystem: Histidine metabolism